De Novo Triacylglycerol Biosynthesis TG(18:2(9Z,12Z)/18:3(9Z,12Z,15Z)/24:1(15Z)) (SMP0066685, PW067695)

Organism: Mus musculus
Category: Metabolite Pathway / Metabolic

Reactions:
1. NADH + Dihydroxyacetone phosphate + Hydrogen Ion => NAD + Glycerol 3-phosphate; enzyme: Glycerol-3-phosphate dehydrogenase [NAD(+)], cytoplasmic (Gpd1)
2. Linoleoyl-CoA + Glycerol 3-phosphate => Coenzyme A + LPA(18:2(9Z,12Z)/0:0); enzyme: Glycerol-3-phosphate acyltransferase 1, mitochondrial (Gpam)
3. Transport: LPA(18:2(9Z,12Z)/0:0) [Mitochondrial Outer Membrane] => LPA(18:2(9Z,12Z)/0:0) [Endoplasmic Reticulum Membrane]
4. alpha-Linolenoyl-CoA + LPA(18:2(9Z,12Z)/0:0) => Coenzyme A + PA(18:2(9Z,12Z)/18:3(9Z,12Z,15Z)); enzyme: 1-acyl-sn-glycerol-3-phosphate acyltransferase beta (Agpat2)
5. PA(18:2(9Z,12Z)/18:3(9Z,12Z,15Z)) + Water => DG(18:2(9Z,12Z)/18:3(9Z,12Z,15Z)/0:0) + Phosphate; enzyme: Phosphatidate phosphatase LPIN1 (Lpin1)
6. Nervonoyl-CoA + DG(18:2(9Z,12Z)/18:3(9Z,12Z,15Z)/0:0) => Coenzyme A + TG(18:2(9Z,12Z)/18:3(9Z,12Z,15Z)/24:1(15Z)); enzyme: Diacylglycerol O-acyltransferase 1 (Dgat1)

Linked pathways:
Glycolysis via Dihydroxyacetone phosphate

Proteins:
Diacylglycerol O-acyltransferase 1 (Dgat1, Q9Z2A7); Glycerol-3-phosphate acyltransferase 1, mitochondrial (Gpam, Q61586); Phosphatidate phosphatase LPIN1 (Lpin1, Q91ZP3); 1-acyl-sn-glycerol-3-phosphate acyltransferase beta (Agpat2, Q8K3K7); Glycerol-3-phosphate dehydrogenase [NAD(+)], cytoplasmic (Gpd1, P13707)

Metabolites:
Coenzyme A; DG(18:2(9Z,12Z)/18:3(9Z,12Z,15Z)/0:0); Dihydroxyacetone phosphate; Glycerol 3-phosphate; Hydrogen Ion; LPA(18:2(9Z,12Z)/0:0); Linoleoyl-CoA; NAD; NADH; Nervonoyl-CoA; PA(18:2(9Z,12Z)/18:3(9Z,12Z,15Z)); Phosphate; TG(18:2(9Z,12Z)/18:3(9Z,12Z,15Z)/24:1(15Z)); Water; alpha-Linolenoyl-CoA

Description:
A triglyceride (TG, triacylglycerol, TAG, or triacylglyceride) is an ester derived from glycerol and three fatty acids. Triglycerides are the main constituents of body fat in humans and other animals, as well as vegetable fat. They are also present in the blood to enable the bidirectional transference of adipose fat and blood glucose from the liver, and are a major component of human skin oils (Wikipedia). De novo biosynthesis of triglycerides is also known as the phosphatidic acid pathway, and it is mainly associated with the liver and adipose tissue. All membrane-localized enzymes are coloured dark green in the image. First, dihydroxyacetone phosphate (or glycerone phosphate) from glycolysis is used by the cytosolic enzyme glycerol-3-phosphate dehydrogenase [NAD(+)] to synthesize sn-glycerol 3-phosphate. Second, the mitochondrial outer membrane enzyme glycerol-3-phosphate acyltransferase esterifies an acyl-group to the sn-1 position of sn-glycerol 3-phosphate to form 1-acyl-sn-glycerol 3-phosphate (lysophosphatidic acid or LPA). The next three steps are localized to the endoplasmic reticulum membrane. The enzyme 1-acyl-sn-glycerol-3-phosphate acyltransferase converts LPA into phosphatidic acid (1,2-diacyl-sn-glycerol 3-phosphate) by esterifying an acyl-group to the sn-2 position of the glycerol backbone. Next, magnesium-dependent phosphatidate phosphatase catalyzes the conversion of phosphatidic acid into diacylglycerol. Last, the enzyme diacylglycerol O-acyltransferase synthesizes triacylglycerol from diacylglycerol and a fatty acyl-CoA.

References:
PMID 8944226, PMID 3027100, PMID 3755721, PMID 3015943, PMID 11792863, PMID 11138012, PMID 16141072